iCW773 (xueliang20/MPECMM): Nitrogen Metabolism
Organism: Corynebacterium glutamicum ATCC 13032
5 reactions and 6 genes.

- Ubiquinol-8 [cytosol] + Nitrate [extracellular space] -> Ubiquinone-8 [cytosol] + H2O [extracellular space] + Nitrite [extracellular space]. Nitrate reductase (Ubiquinol-8) (EC 1.7.99.4), encoded by cg1341 and cg1342 and cg1343 and cg1344.
- 2 H+ [extracellular space] + 3 Ubiquinol-8 [cytosol] + Nitrite [extracellular space] -> Ammonium [extracellular space] + 3 Ubiquinone-8 [cytosol] + 2 H2O [extracellular space]. nitrite Reductase (Ubiquinole-8), no gene assigned.
- 2 H+ [extracellular space] + 3 Menaquinol 8 [cytosol] + Nitrite [extracellular space] -> Ammonium [extracellular space] + 3 Menaquinone 8 [cytosol] + 2 H2O [extracellular space]. nitrite Reductase (Menaquinole-8), no gene assigned.
- Menaquinol 8 [cytosol] + Nitrate [extracellular space] -> Menaquinone 8 [cytosol] + H2O [extracellular space] + Nitrite [extracellular space]. Nitrate reductase (Menaquinol-8) (EC 1.7.99.4), encoded by cg1341 and cg1342 and cg1343 and cg1344.
- H+ + NADH + 2 Nitric oxide -> H2O + NAD+ + Nitrous oxide in the cytosol. NADH:flavorubredoxin oxidoreductase (EC 1.7.1.14), encoded by cg2999 or cg0131.